# Two-component system - Acetobacter pasteurianus 386B
KEGG pathway apk02020
Organism: Acetobacter pasteurianus 386B (Prokaryotes > Bacteria > Alphaproteobacteria > Acetobacter)
Projected from a reference pathway through KEGG orthologs, so not all of it need apply to this organism.
Class: Environmental Information Processing > Signal transduction

## Interactions and regulation (reference wiring, genes placed by orthology)
* Key: -> activation, -| inhibition, => induced expression, =| repressed expression, --- binding, -+- dissociation, ..> indirect effect, -/- lost interaction, ... state change.
* Orthophosphate is linked to phoR (relation type not given)
* phoR -> phoB (phosphorylation)
* Potassium cation is linked to envZ (relation type not given)
* envZ -> ompR (phosphorylation)
* glnD -> glnB
* glnB -> ntrB
* ntrB -> ntrC (phosphorylation)
* ntrC => glnA
* Nitrogen is linked to ntrB and ntrY (relation type not given)
* ntrY -> ntrX (phosphorylation)
* chvG -> chvI (phosphorylation)

## Genes
* phoR (APA386B_1803): two component sensor histidine kinase PhoR [K07636; EC 2.7.13.3]
* phoB (APA386B_1802): two component response regulator PhoB [K07657]
* pstS (APA386B_1804): phosphate ABC transporter periplasmic substrate-binding protein PstS [K02040]
* pstS (APA386B_2550): phosphate ABC transporter, phosphate-binding protein PstS [K02040]
* APA386B_444: acid phosphatase precursor [K09474; EC 3.1.3.2]
* envZ (APA386B_633): two component sensor histidine kinase EnvZ [K07638; EC 2.7.13.3]
* ompR (APA386B_634): two component response regulator OmpR [K07659]
* degP (APA386B_2229): endopeptidase DegP/Do [K04771; EC 3.4.21.107]
* degP (APA386B_1296): endopeptidase DegP/Do [K04771; EC 3.4.21.107]
* APA386B_1373: protease Do/DegP [K04771; EC 3.4.21.107]
* acrB (APA386B_2475): multidrug efflux pump acriflavin resistance protein AcrB/AcrD/AcrF [K07799]
* mdtB (APA386B_2474): acriflavin resistance protein [K07788]
* mdtC (APA386B_2473): multidrug transport protein MdtC [K07789]
* APA386B_1565: cytochrome oxidase assembly [K02259; EC 1.17.99.9]
* dnaA (APA386B_66): chromosomal replication initiator protein DnaA [K02313]
* chvG (APA386B_1770): two component sensor histidine kinase ChvG [K14980; EC 2.7.13.3]
* chvI (APA386B_1771): two component transcriptional regulator ChvI [K14981]
* fdnG (APA386B_352): formate dehydrogenase, alpha subunit [K08348; EC 1.17.5.3]
* glnD (APA386B_596): uridylyltransferase PII [K00990; EC 2.7.7.59]
* glnB (APA386B_2128): nitrogen regulatory protein P-II [K04751]
* ntrB (APA386B_683): two component sensor histidine kinase NtrB [K07708; EC 2.7.13.3]
* ntrC (APA386B_682): two component response regulator NtrC [K07712]
* glnA (APA386B_2129): glutamine synthetase [K01915; EC 6.3.1.2]
* ntrY (APA386B_681): two component sensor histidine kinase NtrY [K13598; EC 2.7.13.3]
* ntrX (APA386B_680): two component response regulator NtrX [K13599]
* dctA (APA386B_1091): Sodium:dicarboxylate symporter [K11103]
* ctrA (APA386B_1419): Ktwo-component system, cell cycle response regulator CtrA [K13584]
* petA (APA386B_777): ubiquinol-cytochrome c reductase iron-sulfur subunit [K00411; EC 7.1.1.8]
* petC (APA386B_776): ubiquinol-cytochrome c reductase cytochrome c1 [K00413]
* petC (APA386B_2313): ubiquinol-cytochrome c reductase cytochrome c1 subunit [K00413]
* petB (APA386B_2312): ubiquinol-cytochrome c reductase cytochrome b subunit [K00410, K00412]
* petB (APA386B_775): ubiquinol-cytochrome c reductase cytochrome b [K00410, K00412]
* cycM (APA386B_2710): cytochrome c, class I [K08738]
* cydA (APA386B_473): cytochrome bd ubiquinol oxidase subunit I [K00425; EC 7.1.1.7]
* cydA (APA386B_1011): cytochrome bd-I oxidase subunit I [K00425; EC 7.1.1.7]
* cydB (APA386B_472): cytochrome bd ubiquinol oxidase subunit II [K00426; EC 7.1.1.7]
* cydB (APA386B_1010): cytochrome bd-I oxidase subunit II [K00426; EC 7.1.1.7]
* tolC (APA386B_79): type I secretion outer membrane protein, TolC [K12340]
* APA386B_463: outer membrane efflux protein [K12340]
* fecR (APA386B_189): two component sensor histidine kinase FecR/PupR [K07165]
* fecR (APA386B_192): FecR protein [K07165]
* fecR (APA386B_522): FecR protein [K07165]
